EMBL GEMs Veillonella seminalis ACS 216 V Col6b: Nucleotide Metabolism
Organism: Veillonella seminalis ACS 216 V Col6b
3 reactions and 3 genes.
The model file names no subsystems; reactions are grouped by the subsystem or pathway that their identifiers have in BiGG, VMH, KEGG or MetaCyc, so a group may be only a fragment of its pathway.

reaction | equation | compartment | EC | gene rule | PMID
ADK2: Adenylate kinase (Inorganic triphosphate) | AMP + Inorganic triphosphate <=> ADP + Diphosphate | cytosol | 2.7.4.3 | EO126_RS10485 [WP_006555674_1] | -
CTPS1: CTP synthase  NH3 | ATP + Ammonium + UTP => ADP + CTP + 2 H+ + Phosphate | cytosol | 6.3.4.2 | EO126_RS00445 [WP_006555358_1] | -
MCSNAH: 5-Methylcytosine aminohydrolase | H+ + H2O + 5-Methylcytosine <=> Ammonium + Thymine | cytosol | 3.5.4.1 | WP_071523877.1 | -